AGORA2 Streptococcus salivarius M18: Transport, extracellular
Organism: Streptococcus salivarius M18
143 reactions and 118 genes.

- 4-Aminobenzoate [extracellular space] + proton [extracellular space] → 4-Aminobenzoate [cytosol] + proton [cytosol]. 4-aminobenzoic acid transport via proton symport, no gene assigned.
- Acetaldehyde [extracellular space] ⇌ Acetaldehyde [cytosol]. Acetaldehyde Reversible Transport, no gene assigned.
- N-acetyl-D-glucosamine [extracellular space] + proton [extracellular space] → N-acetyl-D-glucosamine [cytosol] + proton [cytosol]. N-acetylglucosamine transport via proton symport irreversible, no gene assigned.
- N-acetyl-D-glucosamine [extracellular space] + Phosphoenolpyruvate [cytosol] → N-acetyl-D-glucosamine 6-phosphate(2-) [cytosol] + Pyruvate [cytosol]. N-Acetyl-D-glucosamine transport via PEP:Pyr PTS (EC 2.7.1.69), encoded by SSALIVM18_RS05935 and unknown genes.
- (R)-Acetoin [extracellular space] ⇌ (R)-Acetoin [cytosol]. R acetoin diffusion, no gene assigned.
- Acetate [extracellular space] ⇌ Acetate [cytosol]. acetate transporter, no gene assigned.
- Adenine [extracellular space] + proton [extracellular space] → Adenine [cytosol] + proton [cytosol]. adenine transport in via proton symport, no gene assigned.
- Adenosylcobalamin [extracellular space] + ATP [cytosol] + Water [cytosol] → Adenosylcobalamin [cytosol] + ADP [cytosol] + proton [cytosol] + hydrogenphosphate [cytosol]. Adenosylcobalamin transport via ABC system, encoded by 1074494.5.1235_55.peg or 1074494.5.1236_54.peg or 1074494.5.1237_56.peg.
- L-alanyl-L-aspartate [extracellular space] + ATP [cytosol] + Water [cytosol] → ADP [cytosol] + L-alanyl-L-aspartate [cytosol] + proton [cytosol] + hydrogenphosphate [cytosol]. L-alanyl-L-aspartate transport via ABC system, encoded by SSALIVM18_RS02755 or SSALIVM18_RS02745 or SSALIVM18_RS02750 or (SSALIVM18_RS02730 or SSALIVM18_RS09215 or SSALIVM18_RS02735).
- L-alanyl-L-glutamine [extracellular space] + ATP [cytosol] + Water [cytosol] → ADP [cytosol] + L-alanyl-L-glutamine [cytosol] + proton [cytosol] + hydrogenphosphate [cytosol]. L-alanyl-L-glutamine transport via ABC system, encoded by SSALIVM18_RS02755 or SSALIVM18_RS02745 or SSALIVM18_RS02750 or (SSALIVM18_RS02735 or SSALIVM18_RS09215 or SSALIVM18_RS02730).
- L-alanyl-L-glutamate [extracellular space] + ATP [cytosol] + Water [cytosol] → ADP [cytosol] + L-alanyl-L-glutamate [cytosol] + proton [cytosol] + hydrogenphosphate [cytosol]. L-alanyl-L-glutamate transport via ABC system, encoded by SSALIVM18_RS02755 or SSALIVM18_RS02745 or SSALIVM18_RS02750 or (SSALIVM18_RS02735 or SSALIVM18_RS02730 or SSALIVM18_RS09215).
- L-alanylglycine [extracellular space] + ATP [cytosol] + Water [cytosol] → ADP [cytosol] + L-alanylglycine [cytosol] + proton [cytosol] + hydrogenphosphate [cytosol]. L-alanylglycine transport via ABC system, encoded by SSALIVM18_RS02755 or SSALIVM18_RS02745 or SSALIVM18_RS02750 or (SSALIVM18_RS09215 or SSALIVM18_RS02730 or SSALIVM18_RS02735).
- L-alanyl-L-histidine [extracellular space] + ATP [cytosol] + Water [cytosol] → ADP [cytosol] + L-alanyl-L-histidine [cytosol] + proton [cytosol] + hydrogenphosphate [cytosol]. L-alanyl-L-histidine transport via ABC system, encoded by SSALIVM18_RS02755 or SSALIVM18_RS02745 or SSALIVM18_RS02750 or (SSALIVM18_RS02735 or SSALIVM18_RS02730 or SSALIVM18_RS09215).
- L-alanyl-L-leucine [extracellular space] + ATP [cytosol] + Water [cytosol] → ADP [cytosol] + L-alanyl-L-leucine [cytosol] + proton [cytosol] + hydrogenphosphate [cytosol]. L-alanyl-L-leucine transport via ABC system, encoded by SSALIVM18_RS02755 or SSALIVM18_RS02745 or SSALIVM18_RS02750 or (SSALIVM18_RS02730 or SSALIVM18_RS09215 or SSALIVM18_RS02735).
- L-alanyl-L-threonine [extracellular space] + ATP [cytosol] + Water [cytosol] → ADP [cytosol] + L-alanyl-L-threonine [cytosol] + proton [cytosol] + hydrogenphosphate [cytosol]. L-alanyl-L-threonine transport via ABC system, encoded by SSALIVM18_RS02755 or SSALIVM18_RS02745 or SSALIVM18_RS02750 or (SSALIVM18_RS09215 or SSALIVM18_RS02730 or SSALIVM18_RS02735).
- L-alanine [extracellular space] + proton [extracellular space] ⇌ L-alanine [cytosol] + proton [cytosol]. L-Alanine Reversible Transport via Proton Symport, no gene assigned.
- Arbutin [extracellular space] + Phosphoenolpyruvate [cytosol] → Arbutin 6-phosphate [cytosol] + Pyruvate [cytosol]. arbutin transport via PEP:Pyr PTS, encoded by SSALIVM18_RS09860 and unknown gene and SSALIVM18_RS09860 and SSALIVM18_RS09860 and SSALIVM18_RS05935.
- L-arabinose [extracellular space] + ATP [cytosol] + Water [cytosol] → ADP [cytosol] + L-arabinose [cytosol] + proton [cytosol] + hydrogenphosphate [cytosol]. L-arabinose transport via ABC system (EC 3.6.3.17), encoded by SSALIVM18_RS04915.
- L-arginine [extracellular space] + proton [extracellular space] ⇌ L-arginine [cytosol] + proton [cytosol]. L-arganine reversible transport via proton symport, no gene assigned.
- Arsenobetaine [extracellular space] + proton [extracellular space] ⇌ Arsenobetaine [cytosol] + proton [cytosol]. arsenobetaine transport in via proton symport, encoded by SSALIVM18_RS07205.
- L-asparagine [extracellular space] + proton [extracellular space] ⇌ L-asparagine [cytosol] + proton [cytosol]. L-asparagine reversible transport via proton symport, no gene assigned.
- L-aspartate [extracellular space] + proton [extracellular space] ⇌ L-aspartate [cytosol] + proton [cytosol]. L-aspartate reversible transport via proton symport, no gene assigned.
- ATP [cytosol] + Biotin [extracellular space] + Water [cytosol] → ADP [cytosol] + Biotin [cytosol] + proton [cytosol] + hydrogenphosphate [cytosol]. Biotin transport via ABC system, encoded by 1074494.5.1190_16.peg.
- Benzamide [extracellular space] + proton [extracellular space] ⇌ Benzamide [cytosol] + proton [cytosol]. Benzamide transport via proton symport, no gene assigned.
- benzoate [cytosol] → benzoate [extracellular space]. beta-glucuronidase reaction product export Benzoate, no gene assigned.
- calcium(2+) [extracellular space] + proton [cytosol] → calcium(2+) [cytosol] + proton [extracellular space]. Calcium transport via proton antiport, irreversible, no gene assigned.
- ATP [cytosol] + Cob(I)alamin [extracellular space] + Water [cytosol] → ADP [cytosol] + Cob(I)alamin [cytosol] + proton [cytosol] + hydrogenphosphate [cytosol]. Cob(1)alamin transport via ABC system (EC 3.6.3.33), encoded by SSALIVM18_RS06485 and SSALIVM18_RS06490 and unknown gene and SSALIVM18_RS06480.
- ATP [cytosol] + Cob(II)alamin [extracellular space] + Water [cytosol] → ADP [cytosol] + Cob(II)alamin [cytosol] + proton [cytosol] + hydrogenphosphate [cytosol]. Cob(II)alamin transport via ABC system, encoded by SSALIVM18_RS06480 and SSALIVM18_RS06490 and SSALIVM18_RS06485.
- ATP [cytosol] + Cadmium [cytosol] + Water [cytosol] → ADP [cytosol] + Cadmium [extracellular space] + proton [cytosol] + hydrogenphosphate [cytosol]. cadmium transport out via ABC system (EC 3.6.3.3, 3.6.3.46), encoded by SSALIVM18_RS06550 or SSALIVM18_RS04615.
- Cadmium [cytosol] + proton [extracellular space] + potassium [extracellular space] ⇌ Cadmium [extracellular space] + proton [cytosol] + potassium [cytosol]. cadmium transport out via antiport, reversible, encoded by SSALIVM18_RS04585.
- potassium [extracellular space] ⇌ potassium [cytosol]. potassium transport via uniport reversible (facilitated diffusion), no gene assigned.
- proton [extracellular space] + potassium [cytosol] → proton [cytosol] + potassium [extracellular space]. potassium proton antiporter irreversible, encoded by (SSALIVM18_RS01370 or SSALIVM18_RS01525) or (SSALIVM18_RS01375 or SSALIVM18_RS01520).
- proton [extracellular space] + potassium [extracellular space] + Zinc [cytosol] ⇌ proton [cytosol] + potassium [cytosol] + Zinc [extracellular space]. Zinc transport out via antiport, encoded by SSALIVM18_RS04585.
- ATP [cytosol] + Water [cytosol] + Zinc [extracellular space] → ADP [cytosol] + proton [cytosol] + hydrogenphosphate [cytosol] + Zinc [cytosol]. zinc transport via ABC system (EC 3.6.3.5), encoded by unknown gene and SSALIVM18_RS01010 and (SSALIVM18_RS01165 or SSALIVM18_RS01005).
- cellobiose [extracellular space] + Phosphoenolpyruvate [cytosol] → 6-Phospho-beta-D-glucosyl-(1,4)-D-glucose [cytosol] + Pyruvate [cytosol]. cellobiose transport via PEPPyr PTS, encoded by ((SSALIVM18_RS08180 or SSALIVM18_RS03435) and SSALIVM18_RS08190) or SSALIVM18_RS08200.
- ATP [cytosol] + L-cysteinylglycine [extracellular space] + Water [cytosol] → ADP [cytosol] + L-cysteinylglycine [cytosol] + proton [cytosol] + hydrogenphosphate [cytosol]. L-cysteinylglycine transport via ABC system, encoded by SSALIVM18_RS02755 or SSALIVM18_RS02745 or SSALIVM18_RS02750 or (SSALIVM18_RS02735 or SSALIVM18_RS09215 or SSALIVM18_RS02730).
- Carbon dioxide [extracellular space] ⇌ Carbon dioxide [cytosol]. CO2 Transporter via Diffusion, no gene assigned.
- Co2+ [cytosol] ⇌ Co2+ [extracellular space]. cobalt transport in/out via permease (no H+), encoded by SSALIVM18_RS07835 or SSALIVM18_RS08785.
- ATP [cytosol] + L-cysteine [extracellular space] + Water [cytosol] → ADP [cytosol] + L-cysteine [cytosol] + proton [cytosol] + hydrogenphosphate [cytosol]. L-cysteine transport via ABC system (EC 3.6.3.21), encoded by 1074494.5.1602_20.peg or 1074494.5.1603_19.peg or 1074494.5.232_19.peg.
- meso-2,6-Diaminoheptanedioate [extracellular space] + ATP [cytosol] + Water [cytosol] → meso-2,6-Diaminoheptanedioate [cytosol] + ADP [cytosol] + proton [cytosol] + hydrogenphosphate [cytosol]. M-diaminopimelic acid ABC transport, no gene assigned.
- ATP [cytosol] + Gemcitabine [extracellular space] + Water [cytosol] → ADP [cytosol] + Gemcitabine [cytosol] + proton [cytosol] + hydrogenphosphate [cytosol]. Gemcitabine (2,2-difluorodeoxycytidine) Purine nucleoside ABC transporter, no gene assigned.
- 2,2-Difluorodeoxyuridine [cytosol] → 2,2-Difluorodeoxyuridine [extracellular space]. 2,2-Difluorodeoxyuridine export, no gene assigned.
- Ethanol [extracellular space] + proton [extracellular space] ⇌ Ethanol [cytosol] + proton [cytosol]. ethanol reversible transport via proton symport, no gene assigned.
- ATP [cytosol] + Fe2+ [extracellular space] + Water [cytosol] → ADP [cytosol] + Fe2+ [cytosol] + proton [cytosol] + hydrogenphosphate [cytosol]. iron (II) transport via ABC system, encoded by WP_004182940.1 or SSALIVM18_RS06860.
- ATP [cytosol] + Fe3+ [extracellular space] + Water [cytosol] → ADP [cytosol] + Fe3+ [cytosol] + proton [cytosol] + hydrogenphosphate [cytosol]. iron (III) transport via ABC system (EC 3.6.3.30), no gene assigned.
- Fe3+ [extracellular space] → Fe3+ [cytosol]. iron III transport, encoded by SSALIVM18_RS04940 and SSALIVM18_RS04935.
- ATP [cytosol] + Folate [cytosol] + Water [cytosol] → ADP [cytosol] + Folate [extracellular space] + proton [cytosol] + hydrogenphosphate [cytosol]. Folate Transport by ABCa11, encoded by 1074494.5.1921_26.peg or 1074494.5.1922_27.peg or 1074494.5.1923_27.peg.
- Formate [extracellular space] ⇌ Formate [cytosol]. formate transport via diffusion, no gene assigned.
- D-Fructose [extracellular space] + Phosphoenolpyruvate [cytosol] → D-Fructose 1-phosphate [cytosol] + Pyruvate [cytosol]. D-fructose transport via PEP:Pyr PTS, encoded by SSALIVM18_RS01970 and SSALIVM18_RS01970 and SSALIVM18_RS01970 and unknown gene and SSALIVM18_RS05935.
- galactitol [extracellular space] + Phosphoenolpyruvate [cytosol] → Galactitol 1-phosphate [cytosol] + Pyruvate [cytosol]. Galactitol transport via PEP:Pyr PTS, encoded by unknown gene and SSALIVM18_RS05935 and unknown genes.
- D-Glucosamine [extracellular space] + Phosphoenolpyruvate [cytosol] → D-Glucosamine 6-phosphate [cytosol] + Pyruvate [cytosol]. D-glucosamine transport via PEP:Pyr PTS, encoded by SSALIVM18_RS05935 and unknown gene.
- glycolaldehyde [extracellular space] ⇌ glycolaldehyde [cytosol]. Glycoaldehydye reversible transport, no gene assigned.
- ATP [cytosol] + D-glucose [extracellular space] + Water [cytosol] → ADP [cytosol] + D-glucose [cytosol] + proton [cytosol] + hydrogenphosphate [cytosol]. D-glucose transport via ABC system (EC 3.6.3.17), encoded by SSALIVM18_RS04915.
- D-glucose [extracellular space] + Phosphoenolpyruvate [cytosol] → D-Glucose 6-phosphate [cytosol] + Pyruvate [cytosol]. D-glucose transport via PEP:Pyr PTS, encoded by (unknown gene and SSALIVM18_RS05935 and unknown genes or (SSALIVM18_RS01020 and SSALIVM18_RS01020).
- L-glutamate [extracellular space] + proton [extracellular space] ⇌ L-glutamate [cytosol] + proton [cytosol]. L-glutamate transport via proton symport, reversible, no gene assigned.
- ATP [cytosol] + Glycyl-L-asparagine [extracellular space] + Water [cytosol] → ADP [cytosol] + Glycyl-L-asparagine [cytosol] + proton [cytosol] + hydrogenphosphate [cytosol]. Glycyl-L-asparagine transport via ABC system, encoded by SSALIVM18_RS02755 or SSALIVM18_RS02745 or SSALIVM18_RS02750 or (SSALIVM18_RS02735 or SSALIVM18_RS09215 or SSALIVM18_RS02730).
- ATP [cytosol] + Glycyl-L-aspartate [extracellular space] + Water [cytosol] → ADP [cytosol] + Glycyl-L-aspartate [cytosol] + proton [cytosol] + hydrogenphosphate [cytosol]. Glycyl-L-aspartate transport via ABC system, encoded by SSALIVM18_RS02755 or SSALIVM18_RS02745 or SSALIVM18_RS02750 or (SSALIVM18_RS02730 or SSALIVM18_RS09215 or SSALIVM18_RS02735).
- ATP [cytosol] + glycine betaine [extracellular space] + Water [cytosol] → ADP [cytosol] + glycine betaine [cytosol] + proton [cytosol] + hydrogenphosphate [cytosol]. Glycine betaine transport via ABC system, encoded by SSALIVM18_RS04520 or SSALIVM18_RS04525.
- glycine betaine [extracellular space] + proton [extracellular space] ⇌ glycine betaine [cytosol] + proton [cytosol]. Glycine betaine transport via proton symport, reversible, encoded by SSALIVM18_RS07205.
- ATP [cytosol] + Gly-Cys [extracellular space] + Water [cytosol] → ADP [cytosol] + Gly-Cys [cytosol] + proton [cytosol] + hydrogenphosphate [cytosol]. Gly-Cys ABC transporter, encoded by SSALIVM18_RS02755 or SSALIVM18_RS02745 or SSALIVM18_RS02750 or (SSALIVM18_RS02735 or SSALIVM18_RS09215 or SSALIVM18_RS02730).
- ATP [cytosol] + Glycyl-L-glutamine [extracellular space] + Water [cytosol] → ADP [cytosol] + Glycyl-L-glutamine [cytosol] + proton [cytosol] + hydrogenphosphate [cytosol]. Glycyl-L-glutamine transport via ABC system, encoded by SSALIVM18_RS02755 or SSALIVM18_RS02745 or SSALIVM18_RS02750 or (SSALIVM18_RS09215 or SSALIVM18_RS02730 or SSALIVM18_RS02735).
- ATP [cytosol] + Glycyl-L-glutamate [extracellular space] + Water [cytosol] → ADP [cytosol] + Glycyl-L-glutamate [cytosol] + proton [cytosol] + hydrogenphosphate [cytosol]. Glycyl-L-glutamate transport via ABC system, encoded by SSALIVM18_RS02755 or SSALIVM18_RS02745 or SSALIVM18_RS02750 or (SSALIVM18_RS02735 or SSALIVM18_RS09215 or SSALIVM18_RS02730).
- Glycylleucine [extracellular space] + proton [extracellular space] → Glycylleucine [cytosol] + proton [cytosol]. Transport of Glycylleucine by the Apical Pept1 Amino Acid Transporters, encoded by SSALIVM18_RS02755 or SSALIVM18_RS02745 or SSALIVM18_RS02750 or (SSALIVM18_RS02730 or SSALIVM18_RS09215 or SSALIVM18_RS02735).
- ATP [cytosol] + Glycyl-L-methionine [extracellular space] + Water [cytosol] → ADP [cytosol] + Glycyl-L-methionine [cytosol] + proton [cytosol] + hydrogenphosphate [cytosol]. Glycyl-L-methionine transport via ABC system, encoded by SSALIVM18_RS02755 or SSALIVM18_RS02745 or SSALIVM18_RS02750 or (SSALIVM18_RS02730 or SSALIVM18_RS09215 or SSALIVM18_RS02735).
- ATP [cytosol] + Glycylphenylalanine [extracellular space] + Water [cytosol] → ADP [cytosol] + Glycylphenylalanine [cytosol] + proton [cytosol] + hydrogenphosphate [cytosol]. Glycyl-L-phenylalanine transport via ABC system, encoded by SSALIVM18_RS02755 or SSALIVM18_RS02745 or SSALIVM18_RS02750 or (SSALIVM18_RS02735 or SSALIVM18_RS09215 or SSALIVM18_RS02730).
- ATP [cytosol] + Glycylproline [extracellular space] + Water [cytosol] → ADP [cytosol] + Glycylproline [cytosol] + proton [cytosol] + hydrogenphosphate [cytosol]. Glycyl-L-proline transport via ABC system, encoded by SSALIVM18_RS02755 or SSALIVM18_RS02745 or SSALIVM18_RS02750 or (SSALIVM18_RS02730 or SSALIVM18_RS09215 or SSALIVM18_RS02735).
- ATP [cytosol] + Glycyl-L-tyrosine [extracellular space] + Water [cytosol] → ADP [cytosol] + Glycyl-L-tyrosine [cytosol] + proton [cytosol] + hydrogenphosphate [cytosol]. Glycyl-L-tyrosine transport via ABC system, encoded by SSALIVM18_RS02755 or SSALIVM18_RS02745 or SSALIVM18_RS02750 or (SSALIVM18_RS02730 or SSALIVM18_RS09215 or SSALIVM18_RS02735).
- Glycine [extracellular space] + proton [extracellular space] ⇌ Glycine [cytosol] + proton [cytosol]. Glycine Reversible Transport via Proton Symport, no gene assigned.
- Guanine [extracellular space] + proton [extracellular space] → Guanine [cytosol] + proton [cytosol]. guanine transport in via proton symport, no gene assigned.
- Water [extracellular space] ⇌ Water [cytosol]. H2O Transport via Diffusion, no gene assigned.
- ATP [cytosol] + Water [cytosol] + Protoheme [extracellular space] → ADP [cytosol] + proton [cytosol] + Protoheme [cytosol] + hydrogenphosphate [cytosol]. Heme transport via ABC system (EC 3.6.3.41), no gene assigned.
- ATP [cytosol] + Water [cytosol] + Hg2+ [cytosol] → ADP [cytosol] + proton [cytosol] + Hg2+ [extracellular space] + hydrogenphosphate [cytosol]. Mercury (Hg+2) ABC transporter, encoded by SSALIVM18_RS06550 or SSALIVM18_RS04615.
- L-histidine [cytosol] ⇌ L-histidine [extracellular space]. Transport of L-Histidine by Y+ Transporter, encoded by 1074494.5.1408_16.peg.
- ATP [cytosol] + Water [cytosol] + L-isoleucine [extracellular space] → ADP [cytosol] + proton [cytosol] + L-isoleucine [cytosol] + hydrogenphosphate [cytosol]. L-isoleucine transport via ABC system, encoded by 1074494.5.286_22.peg or 1074494.5.287_22.peg or 1074494.5.288_23.peg or 1074494.5.289_26.peg or 1074494.5.290_25.peg or 1074494.5.291_24.peg.
- proton [extracellular space] + L-isoleucine [extracellular space] ⇌ proton [cytosol] + L-isoleucine [cytosol]. L-isoleucine reversible transport via proton symport, encoded by SSALIVM18_RS03580.
- L-isoleucine [extracellular space] + Sodium [extracellular space] → L-isoleucine [cytosol] + Sodium [cytosol]. Transport of L-Isoleucine  via Sodium Symport, encoded by 1074494.5.644_27.peg.
- proton [extracellular space] + Lactose [extracellular space] ⇌ proton [cytosol] + Lactose [cytosol]. Lactose transport via proton symport, encoded by WP_004182257.1.
- ATP [cytosol] + Water [cytosol] + L-leucine [extracellular space] → ADP [cytosol] + proton [cytosol] + L-leucine [cytosol] + hydrogenphosphate [cytosol]. L-leucine transport via ABC system, encoded by 1074494.5.286_22.peg or 1074494.5.287_22.peg or 1074494.5.288_23.peg or 1074494.5.289_26.peg or 1074494.5.290_25.peg or 1074494.5.291_24.peg.
- proton [extracellular space] + L-leucine [extracellular space] ⇌ proton [cytosol] + L-leucine [cytosol]. L-leucine reversible transport via proton symport, encoded by SSALIVM18_RS03580.
- L-leucine [extracellular space] + Sodium [extracellular space] → L-leucine [cytosol] + Sodium [cytosol]. Transport of L-Leucine via Sodium Symport, encoded by 1074494.5.644_27.peg.
- proton [extracellular space] + L-lysine [extracellular space] ⇌ proton [cytosol] + L-lysine [cytosol]. L-lysine reversible transport via proton symport, no gene assigned.
- proton [extracellular space] + L-lactate [extracellular space] ⇌ proton [cytosol] + L-lactate [cytosol]. L-Lactate Reversible Transport via Proton Symport, no gene assigned.
- ATP [cytosol] + Water [cytosol] + Maltohexaose [extracellular space] → ADP [cytosol] + proton [cytosol] + Maltohexaose [cytosol] + hydrogenphosphate [cytosol]. maltohexaose transport via ABC system, encoded by SSALIVM18_RS04905 or SSALIVM18_RS04910 or SSALIVM18_RS04900.
- ATP [cytosol] + Water [cytosol] + maltotriose [extracellular space] → ADP [cytosol] + proton [cytosol] + maltotriose [cytosol] + hydrogenphosphate [cytosol]. Maltotriose transport via ABC system (EC 3.6.3), encoded by unknown gene and SSALIVM18_RS04905 and SSALIVM18_RS04900 and SSALIVM18_RS04910.
- ATP [cytosol] + Water [cytosol] + Maltose [extracellular space] → ADP [cytosol] + proton [cytosol] + Maltose [cytosol] + hydrogenphosphate [cytosol]. maltose transport via ABC system (EC 3.6.3.19), encoded by SSALIVM18_RS04915 or (SSALIVM18_RS04900 and SSALIVM18_RS04910 and SSALIVM18_RS04905).
- Maltose [extracellular space] + Phosphoenolpyruvate [cytosol] → Maltose 6-phosphate [cytosol] + Pyruvate [cytosol]. maltose transport via PEP:Pyr PTS, encoded by SSALIVM18_RS01020 and SSALIVM18_RS01020 and SSALIVM18_RS05935 and unknown gene.
- ATP [cytosol] + Water [cytosol] + mannotriose (beta-1,4) [extracellular space] → ADP [cytosol] + proton [cytosol] + mannotriose (beta-1,4) [cytosol] + hydrogenphosphate [cytosol]. mannotriose transport via ABC transporter, no gene assigned.
- ATP [cytosol] + Water [cytosol] + D-Mannose [extracellular space] → ADP [cytosol] + proton [cytosol] + D-Mannose [cytosol] + hydrogenphosphate [cytosol]. mannose transport via ABC transporter, no gene assigned.
- D-Mannose [extracellular space] + Phosphoenolpyruvate [cytosol] → D-Mannose 6-phosphate [cytosol] + Pyruvate [cytosol]. D-mannose transport via PEP:Pyr PTS, encoded by (SSALIVM18_RS01585 or SSALIVM18_RS01605) or ((SSALIVM18_RS01595 or SSALIVM18_RS01615) and (SSALIVM18_RS01590 or SSALIVM18_RS01610) and SSALIVM18_RS05935 and (SSALIVM18_RS01595 or SSALIVM18_RS01615) and unknown gene).
- ATP [cytosol] + Water [cytosol] + L-methionyl-L-alanine [extracellular space] → ADP [cytosol] + proton [cytosol] + L-methionyl-L-alanine [cytosol] + hydrogenphosphate [cytosol]. L-methionyl-L-alanine transport via ABC system, encoded by SSALIVM18_RS02755 or SSALIVM18_RS02745 or SSALIVM18_RS02750 or (SSALIVM18_RS02735 or SSALIVM18_RS02730 or SSALIVM18_RS09215).
- ATP [cytosol] + Water [cytosol] + D-Methionine [extracellular space] → ADP [cytosol] + proton [cytosol] + D-Methionine [cytosol] + hydrogenphosphate [cytosol]. D-methionine transport via ABC system, encoded by SSALIVM18_RS01490 and unknown gene and SSALIVM18_RS01475.
- ATP [cytosol] + Water [cytosol] + L-Methionine Sulfoxide [extracellular space] → ADP [cytosol] + proton [cytosol] + L-Methionine Sulfoxide [cytosol] + hydrogenphosphate [cytosol]. L-methionine S-oxide transport via ABC system, encoded by SSALIVM18_RS01490 and unknown gene and SSALIVM18_RS01475.
- ATP [cytosol] + Water [cytosol] + L-methionine-R-sulfoxide [extracellular space] → ADP [cytosol] + proton [cytosol] + L-methionine-R-sulfoxide [cytosol] + hydrogenphosphate [cytosol]. L-methionine R-oxide transport via ABC system, encoded by SSALIVM18_RS01490 and SSALIVM18_RS01475 and unknown gene.
- ATP [cytosol] + Water [cytosol] + L-methionine [extracellular space] → ADP [cytosol] + proton [cytosol] + L-methionine [cytosol] + hydrogenphosphate [cytosol]. L-methionine transport via ABC system, encoded by 1074494.5.1530_23.peg or 1074494.5.156_23.peg or 1074494.5.1977_23.peg or 1074494.5.233_25.peg or 1074494.5.235_23.peg or 1074494.5.236_24.peg or 1074494.5.239_26.peg or 1074494.5.240_27.peg or 1074494.5.241_28.peg or 1074494.5.859_23.peg.
- Menaquinone 7 [extracellular space] → Menaquinone 7 [cytosol]. Menaquinone secretion (menaquinone 7), no gene assigned.
- D-Mannitol [extracellular space] + Phosphoenolpyruvate [cytosol] → D-Mannitol 1-phosphate [cytosol] + Pyruvate [cytosol]. mannitol transport via PEP:Pyr PTS, encoded by unknown genes and SSALIVM18_RS05935.
- ATP [cytosol] + Water [cytosol] + Mn2+ [extracellular space] → ADP [cytosol] + proton [cytosol] + Mn2+ [cytosol] + hydrogenphosphate [cytosol]. manganese transport via ABC system (EC 3.6.3.35), encoded by SSALIVM18_RS06095 and SSALIVM18_RS06100 and unknown gene and SSALIVM18_RS06090.
- proton [extracellular space] + Mn2+ [extracellular space] → proton [cytosol] + Mn2+ [cytosol]. manganese transport in via proton symport, encoded by SSALIVM18_RS06260.
- ATP [cytosol] + Water [cytosol] + Nicotinate [extracellular space] → ADP [cytosol] + proton [cytosol] + Nicotinate [cytosol] + hydrogenphosphate [cytosol]. Nicotinic acid transport in via ABC transporter, encoded by 1074494.5.797.peg.
- proton [extracellular space] + Sodium [cytosol] ⇌ proton [cytosol] + Sodium [extracellular space]. Sodium Proton Antiporter (H:Na Is 1:1), encoded by SSALIVM18_RS08290 or (unknown gene and SSALIVM18_RS08290).
- proton [cytosol] + Nicotinamide [cytosol] ⇌ proton [extracellular space] + Nicotinamide [extracellular space]. Nicotinamide transport by proton symport reversible, no gene assigned.
- Ammonium [extracellular space] ⇌ Ammonium [cytosol]. Transport of Ammonium ion (EC 3.2.1.18), no gene assigned.
- NMN [extracellular space] → NMN [cytosol]. NMN permease, encoded by 1074494.5.843_8.peg.
- O2 [extracellular space] → O2 [cytosol]. O2 transport in via diffusion, no gene assigned.
- ATP [cytosol] + Water [cytosol] + Lead [cytosol] → ADP [cytosol] + proton [cytosol] + Lead [extracellular space] + hydrogenphosphate [cytosol]. Lead (Pb+2) ABC transporter, encoded by SSALIVM18_RS06550 or SSALIVM18_RS04615.
- ATP [cytosol] + Water [cytosol] + hydrogenphosphate [extracellular space] → ADP [cytosol] + proton [cytosol] + 2 hydrogenphosphate [cytosol]. phosphate transport via ABC system (EC 3.6.3.27), encoded by SSALIVM18_RS04835 and (SSALIVM18_RS04840 or SSALIVM18_RS03525 or SSALIVM18_RS04845) and SSALIVM18_RS04830 and SSALIVM18_RS04825.
- 3 Sodium [extracellular space] + hydrogenphosphate [extracellular space] → 3 Sodium [cytosol] + hydrogenphosphate [cytosol]. PIt7ir, encoded by WP_004183038.1 or SSALIVM18_RS07390.
- ATP [cytosol] + Water [cytosol] + (R)-Pantothenate [extracellular space] → ADP [cytosol] + proton [cytosol] + hydrogenphosphate [cytosol] + (R)-Pantothenate [cytosol]. Pantothenate transport via ECF transporter, encoded by 1074494.5.742.peg.
- ATP [cytosol] + Water [cytosol] + L-proline [extracellular space] → ADP [cytosol] + proton [cytosol] + hydrogenphosphate [cytosol] + L-proline [cytosol]. L-proline transport via ABC system, encoded by SSALIVM18_RS04520 or SSALIVM18_RS04525.
- ATP [cytosol] + Water [cytosol] + Putrescine [extracellular space] → ADP [cytosol] + proton [cytosol] + hydrogenphosphate [cytosol] + Putrescine [cytosol]. Putrescine-ABC transport (EC 3.6.3.31), encoded by unknown genes and SSALIVM18_RS07570 and SSALIVM18_RS07580 and SSALIVM18_RS07585 and SSALIVM18_RS07575.
- ATP [cytosol] + Water [cytosol] + Pyridoxamine [extracellular space] → ADP [cytosol] + proton [cytosol] + hydrogenphosphate [cytosol] + Pyridoxamine [cytosol]. Pyridoxamine transport via ECF transporter, no gene assigned.
- ATP [cytosol] + Water [cytosol] + Pyridoxine [extracellular space] → ADP [cytosol] + proton [cytosol] + hydrogenphosphate [cytosol] + Pyridoxine [cytosol]. Pyridoxine transport via ECF transporter, encoded by 1074494.5.705_18.peg or 1074494.5.707_17.peg or 1074494.5.98_18.peg.
- ATP [cytosol] + Water [cytosol] + Ubiquinone-8 [extracellular space] → ADP [cytosol] + proton [cytosol] + hydrogenphosphate [cytosol] + Ubiquinone-8 [cytosol]. Ubiquinone-8 uptake via ABC transporter, no gene assigned.
- proton [extracellular space] + Riboflavin [extracellular space] ⇌ proton [cytosol] + Riboflavin [cytosol]. riboflavin transport in via proton symport reversible, encoded by SSALIVM18_RS01385.
- ATP [cytosol] + Water [cytosol] + Riboflavin [extracellular space] → ADP [cytosol] + proton [cytosol] + hydrogenphosphate [cytosol] + Riboflavin [cytosol]. Riboflavin Transport (ATP Dependent), encoded by 1074494.5.215.peg.
- Phosphoenolpyruvate [cytosol] + Salicin [extracellular space] → Pyruvate [cytosol] + Salicin 6-phosphate [cytosol]. salicin transport via PEP:Pyr PTS, encoded by unknown gene and SSALIVM18_RS09860 and SSALIVM18_RS05935 and SSALIVM18_RS09860 and SSALIVM18_RS09860.
- Phosphoenolpyruvate [cytosol] + D-glucitol [extracellular space] → Pyruvate [cytosol] + D-Sorbitol 6-phosphate [cytosol]. D sorbitol transport via PEPPyr PTS, encoded by SSALIVM18_RS05935 and unknown genes.
- proton [extracellular space] + L-serine [extracellular space] ⇌ proton [cytosol] + L-serine [cytosol]. L-serine reversible transport via proton symport, no gene assigned.
- proton [extracellular space] + sulfate [extracellular space] ⇌ proton [cytosol] + sulfate [cytosol]. sulfate transport in via proton symport, encoded by SSALIVM18_RS06340.
- ATP [cytosol] + Water [cytosol] + Spermidine [extracellular space] → ADP [cytosol] + proton [cytosol] + hydrogenphosphate [cytosol] + Spermidine [cytosol]. spermidine transport via ABC system (EC 3.6.3.31), encoded by unknown gene and SSALIVM18_RS07580 and unknown gene and SSALIVM18_RS07570 and unknown gene and SSALIVM18_RS07575 and SSALIVM18_RS07585.
- ATP [cytosol] + Water [cytosol] + Stachyose [extracellular space] → ADP [cytosol] + proton [cytosol] + hydrogenphosphate [cytosol] + Stachyose [cytosol]. stachyose transport via ABC system (import), no gene assigned.
- proton [extracellular space] + Succinate [extracellular space] ⇌ proton [cytosol] + Succinate [cytosol]. succinate transport via proton symport, no gene assigned.
- Phosphoenolpyruvate [cytosol] + Sucrose [extracellular space] → Pyruvate [cytosol] + Sucrose 6-phosphate [cytosol]. sucrose transport via PEP:Pyr PTS (EC 2.7.1.69), encoded by SSALIVM18_RS05935 and (SSALIVM18_RS00855 or SSALIVM18_RS08720) and unknown gene and (SSALIVM18_RS00855 or SSALIVM18_RS08720).
- ATP [cytosol] + Water [cytosol] + Thiamin [extracellular space] → ADP [cytosol] + proton [cytosol] + hydrogenphosphate [cytosol] + Thiamin [cytosol]. thiamine transport via ABC system, encoded by 1074494.5.1503.peg.
- proton [extracellular space] + L-threonine [extracellular space] ⇌ proton [cytosol] + L-threonine [cytosol]. L-threonine reversible transport via proton symport, no gene assigned.
- Phosphoenolpyruvate [cytosol] + Trehalose [extracellular space] → Pyruvate [cytosol] + alpha,alpha-Trehalose 6-phosphate [cytosol]. trehalose transport via PEP:Pyr PTS (EC 2.7.1.69), encoded by SSALIVM18_RS09540 and SSALIVM18_RS05935 and SSALIVM18_RS09540 and unknown gene.
- proton [extracellular space] + uracil [extracellular space] → proton [cytosol] + uracil [cytosol]. uracil transport in via proton symport, encoded by SSALIVM18_RS07300.
- Urea [extracellular space] ⇌ Urea [cytosol]. Urea Transport via Facilitate Diffusion, encoded by SSALIVM18_RS01415.
- ATP [cytosol] + Water [cytosol] + L-valine [extracellular space] → ADP [cytosol] + proton [cytosol] + hydrogenphosphate [cytosol] + L-valine [cytosol]. L-valine transport via ABC system, encoded by 1074494.5.286_22.peg or 1074494.5.287_22.peg or 1074494.5.288_23.peg or 1074494.5.289_26.peg or 1074494.5.290_25.peg or 1074494.5.291_24.peg.
- proton [extracellular space] + L-valine [extracellular space] ⇌ proton [cytosol] + L-valine [cytosol]. L-valine reversible transport via proton symport, encoded by SSALIVM18_RS03580.
- Sodium [extracellular space] + L-valine [extracellular space] → Sodium [cytosol] + L-valine [cytosol]. L-Valine Transport in via Sodium Symport, encoded by 1074494.5.644_27.peg.
- proton [extracellular space] + Xanthine [extracellular space] → proton [cytosol] + Xanthine [cytosol]. xanthine transport in via proton symport, encoded by 1074494.5.649.peg.
- Chloride [extracellular space] ⇌ Chloride [cytosol]. Major Facilitator(MFS) TCDB:2.A.1.14.6, encoded by SSALIVM18_RS04450 or SSALIVM18_RS05440.
- 7-Aminoclonazepam [extracellular space] ⇌ 7-Aminoclonazepam [cytosol]. 7-Aminoclonazepam transport, reversible, hypothetical reaction, no gene assigned.
- 7-Amino Nitrozepam [extracellular space] ⇌ 7-Amino Nitrozepam [cytosol]. 7-Amino Nitrozepam transport, reversible, hypothetical reaction, no gene assigned.
- Chloramphenicol [extracellular space] ⇌ Chloramphenicol [cytosol]. Chloramphenicol transport, reversible, hypothetical reaction, no gene assigned.
- Clonazepam [extracellular space] ⇌ Clonazepam [cytosol]. Clonazepam transport, reversible, hypothetical reaction, no gene assigned.
- Nitrosochloramphenicol [extracellular space] ⇌ Nitrosochloramphenicol [cytosol]. Nitrosochloramphenicol transport, reversible, hypothetical reaction, no gene assigned.
- Nitrazepam, Benzalin, Neozepam [extracellular space] ⇌ Nitrazepam, Benzalin, Neozepam [cytosol]. Nitrazepam transport, reversible, hypothetical reaction, no gene assigned.
- ATP [cytosol] + Cu2+ [extracellular space] + Water [cytosol] → ADP [cytosol] + Cu2+ [cytosol] + proton [cytosol] + hydrogenphosphate [cytosol]. Copper transport via ABC system (EC 3.6.3.4), encoded by SSALIVM18_RS04615 or SSALIVM18_RS07920 or WP_004182481.1 or SSALIVM18_RS06550 or WP_004183214.1.
- ATP [cytosol] + Cu2+ [cytosol] + Water [cytosol] → ADP [cytosol] + Cu2+ [extracellular space] + proton [cytosol] + hydrogenphosphate [cytosol]. Copper export via ATPase (EC 3.6.3, 3.6.3.4), encoded by WP_004182481.1 or SSALIVM18_RS07920 or WP_004183214.1 or SSALIVM18_RS06550 or SSALIVM18_RS04615.
- ATP [cytosol] + Water [cytosol] + magnesium [extracellular space] → ADP [cytosol] + proton [cytosol] + magnesium [cytosol] + hydrogenphosphate [cytosol]. magnesium transport via ABC system (EC 3.6.3.2), no gene assigned.
- magnesium [cytosol] ⇌ magnesium [extracellular space]. magnesium transport in/out via permease (no H+), encoded by (WP_004183190.1 or WP_004183470.1) or (SSALIVM18_RS08785 or SSALIVM18_RS07835).

Genes: SSALIVM18_RS05935, 1074494.5.1235_55.peg, 1074494.5.1236_54.peg, 1074494.5.1237_56.peg, SSALIVM18_RS02755, SSALIVM18_RS02745, SSALIVM18_RS02750, SSALIVM18_RS02730, SSALIVM18_RS09215, SSALIVM18_RS02735, SSALIVM18_RS09860, SSALIVM18_RS04915, SSALIVM18_RS07205, 1074494.5.1190_16.peg, SSALIVM18_RS06485, SSALIVM18_RS06490, SSALIVM18_RS06480, SSALIVM18_RS06550, SSALIVM18_RS04615, SSALIVM18_RS04585, SSALIVM18_RS08180, SSALIVM18_RS03435, SSALIVM18_RS08190, SSALIVM18_RS08200, SSALIVM18_RS07835, SSALIVM18_RS08785, 1074494.5.1602_20.peg, 1074494.5.1603_19.peg, 1074494.5.232_19.peg, SSALIVM18_RS07920, WP_004182481.1, WP_004183214.1, WP_004182940.1, SSALIVM18_RS06860, SSALIVM18_RS04940, SSALIVM18_RS04935, 1074494.5.1921_26.peg, 1074494.5.1922_27.peg, 1074494.5.1923_27.peg, SSALIVM18_RS01970, SSALIVM18_RS01020, SSALIVM18_RS04520, SSALIVM18_RS04525, 1074494.5.1408_16.peg, 1074494.5.286_22.peg, 1074494.5.287_22.peg, 1074494.5.288_23.peg, 1074494.5.289_26.peg, 1074494.5.290_25.peg, 1074494.5.291_24.peg, SSALIVM18_RS03580, 1074494.5.644_27.peg, SSALIVM18_RS01370, SSALIVM18_RS01525, SSALIVM18_RS01375, SSALIVM18_RS01520, WP_004182257.1, SSALIVM18_RS04905, SSALIVM18_RS04910, SSALIVM18_RS04900, SSALIVM18_RS01585, SSALIVM18_RS01605, SSALIVM18_RS01595, SSALIVM18_RS01615, SSALIVM18_RS01590, SSALIVM18_RS01610, SSALIVM18_RS01490, SSALIVM18_RS01475, 1074494.5.1530_23.peg, 1074494.5.156_23.peg, 1074494.5.1977_23.peg, 1074494.5.233_25.peg, 1074494.5.235_23.peg, 1074494.5.236_24.peg, 1074494.5.239_26.peg, 1074494.5.240_27.peg, 1074494.5.241_28.peg, 1074494.5.859_23.peg, WP_004183190.1, WP_004183470.1, SSALIVM18_RS06095, SSALIVM18_RS06100, SSALIVM18_RS06090, SSALIVM18_RS06260, 1074494.5.797.peg, SSALIVM18_RS08290, 1074494.5.843_8.peg, SSALIVM18_RS04835, SSALIVM18_RS04840, SSALIVM18_RS03525, SSALIVM18_RS04845, SSALIVM18_RS04830, SSALIVM18_RS04825, WP_004183038.1, SSALIVM18_RS07390, 1074494.5.742.peg, SSALIVM18_RS07570, SSALIVM18_RS07580, SSALIVM18_RS07585, SSALIVM18_RS07575, 1074494.5.705_18.peg, 1074494.5.707_17.peg, 1074494.5.98_18.peg, SSALIVM18_RS01385, 1074494.5.215.peg, SSALIVM18_RS06340, SSALIVM18_RS00855, SSALIVM18_RS08720, 1074494.5.1503.peg, SSALIVM18_RS09540, SSALIVM18_RS07300, SSALIVM18_RS01415, 1074494.5.649.peg, SSALIVM18_RS01010, SSALIVM18_RS01165, SSALIVM18_RS01005, SSALIVM18_RS04450, SSALIVM18_RS05440